84023.0 (lanl/friendlyNets): Folate biosynthesis
Organism: Clostridium autoethanogenum
13 reactions and 12 genes.
The model file names no subsystems; reactions are grouped by the subsystem or pathway that their identifiers have in BiGG, VMH, KEGG or MetaCyc, so a group may be only a fragment of its pathway.

- L-Glutamine + Chorismate <-> L-Glutamate + ADC in the cytosol. chorismate:L-glutamine aminotransferase (EC 2.6.1.85), encoded by WP_013240226.1 or WP_013240225.1.
- ATP + L-Glutamate + Dihydropteroate -> ADP + Phosphate + H+ + Dihydrofolate in the cytosol. 7,8-dihydropteroate:L-glutamate ligase (ADP-forming) (EC 6.3.2.12, 6.3.2.17), encoded by WP_023162211.1 and WP_023162211.1.
- ATP + L-Glutamate + Tetrahydrofolate -> THF-L-glutamate + ADP + Phosphate + H+ in the cytosol. Tetrahydrofolate:L-glutamate gamma-ligase (ADP-forming) (EC 6.3.2.17), encoded by WP_023162211.1.
- ADC -> Pyruvate + H+ + ABEE in the cytosol. 4-amino-4-deoxychorismate pyruvate-lyase (EC 4.1.3.38), encoded by WP_013240224.1.
- ABEE + 2-Amino-4-hydroxy-6-hydroxymethyl-7-8-dihydropteridinediphosphate -> PPi + H+ + Dihydropteroate in the cytosol. 2-amino-4-hydroxy-6-hydroxymethyl-7,8-dihydropteridine-diphosphate:4-aminobenzoate 2-amino-4-hydroxydihydropteridine-6-methenyltransferase (EC 2.5.1.15), encoded by WP_023162818.1 or WP_013237310.1.
- ABEE + 6-hydroxymethyl dihydropterin <-> H2O + Dihydropteroate in the cytosol. 2-amino-4-hydroxy-6-hydroxymethyl-7,8-dihydropteridine:4-aminobenzoate 2-amino-4-hydroxydihydropteridine-6-methenyltransferase (EC 2.5.1.15), encoded by WP_023162818.1 or WP_013237310.1.
- H2O + GTP -> Formamidopyrimidine nucleoside triphosphate in the cytosol. GTP 8,9-hydrolase (EC 3.5.4.16), encoded by WP_013237311.1.
- Formamidopyrimidine nucleoside triphosphate + H2O <-> 2,5-Diaminopyrimidine nucleoside triphosphate + Formate + H+ in the cytosol. formamidopyrimidine nucleoside triphosphate amidohydrolase (EC 3.5.4.16), encoded by WP_013237311.1.
- 2,5-Diaminopyrimidine nucleoside triphosphate <-> 2,5-Diamino-6-(5'-triphosphoryl-3',4'-trihydroxy-2'-oxopentyl)- amino-4-oxopyrimidine in the cytosol. 2,5-Diaminopyrimidine nucleoside triphosphate mutase (EC 3.5.4.16), encoded by WP_023161847.1 or WP_023162045.1 or WP_023161922.1 or WP_013237311.1.
- 2,5-Diamino-6-(5'-triphosphoryl-3',4'-trihydroxy-2'-oxopentyl)- amino-4-oxopyrimidine -> 7,8-Dihydroneopterin 3'-triphosphate + H2O in the cytosol. 2-Amino-4-hydroxy-6-(erythro-1,2,3-trihydroxypropyl) dihydropteridine triphosphate hydrolase (EC 3.5.4.16), encoded by WP_013237311.1 or WP_013237490.1.
- 3 H2O + 7,8-Dihydroneopterin 3'-triphosphate -> 3 Phosphate + 3 H+ + Dihydroneopterin in the cytosol. 2-Amino-4-hydroxy-6-(erythro-1,2,3-trihydroxypropyl) dihydropteridine triphosphate phosphohydrolase (alkaline optimum) (EC 3.1.3.1), encoded by WP_013237312.1.
- Dihydroneopterin <-> Glycolaldehyde + 6-hydroxymethyl dihydropterin in the cytosol. 2-amino-4-hydroxy-6-(D-erythro-1,2,3-trihydroxypropyl)-7,8-dihydropteridine glycolaldehyde-lyase (EC 4.1.2.25), encoded by WP_023162818.1.
- ATP + 6-hydroxymethyl dihydropterin -> AMP + H+ + 2-Amino-4-hydroxy-6-hydroxymethyl-7-8-dihydropteridinediphosphate in the cytosol. ATP:2-amino-4-hydroxy-6-hydroxymethyl-7,8-dihydropteridine 6'-pyrophosphotransferase (EC 2.7.6.3), encoded by WP_023162818.1.

Genes: WP_023162818.1, WP_013237310.1, WP_013237311.1, WP_013237490.1, WP_023161847.1, WP_023162045.1, WP_023161922.1, WP_013237312.1, WP_013240224.1, WP_013240226.1, WP_013240225.1, WP_023162211.1